# Cardiolipin Biosynthesis CL(20:5(5Z,8Z,11Z,14Z,17Z)/18:4(6Z,9Z,12Z,15Z)/18:1(9Z)/18:1(9Z)) (SMP0244506)

Organism: Homo sapiens
Category: Metabolite Pathway / Metabolic

## Summary
Cardiolipin (CL) is an important component of the inner mitochondrial membrane where it constitutes about 20% of the total lipid composition. It is essential for the optimal function of numerous enzymes that are involved in mitochondrial energy metabolism (Wikipedia). Cardiolipin biosynthesis occurs mainly in the mitochondria, but there also exists an alternative synthesis route for CDP-diacylglycerol that takes place in the endoplasmic reticulum. This second route may supplement this pathway. All membrane-localized enzymes are coloured dark green in the image. First, dihydroxyacetone phosphate (or glycerone phosphate) from glycolysis is used by the cytosolic enzyme glycerol-3-phosphate dehydrogenase [NAD(+)] to synthesize sn-glycerol 3-phosphate. Second, the mitochondrial outer membrane enzyme glycerol-3-phosphate acyltransferase esterifies an acyl-group to the sn-1 position of sn-glycerol 3-phosphate to form 1-acyl-sn-glycerol 3-phosphate (lysophosphatidic acid or LPA). Third, the enzyme 1-acyl-sn-glycerol-3-phosphate acyltransferase converts LPA into phosphatidic acid (PA or 1,2-diacyl-sn-glycerol 3-phosphate) by esterifying an acyl-group to the sn-2 position of the glycerol backbone. PA is then transferred to the inner mitochondrial membrane to continue cardiolipin synthesis. Fourth, magnesium-dependent phosphatidate cytidylyltransferase catalyzes the conversion of PA into CDP-diacylglycerol. Fifth, CDP-diacylglycerol--glycerol-3-phosphate 3-phosphatidyltransferase synthesizes phosphatidylglycerophosphate (PGP). Sixth, phosphatidylglycerophosphatase and protein-tyrosine phosphatase dephosphorylates PGP to form phosphatidylglycerol (PG). Last, cardiolipin synthase catalyzes the synthesis of cardiolipin by transferring a phosphatidyl group from a second CDP-diacylglycerol to PG. It requires a divalent metal cation cofactor.

## Reactions among these elements
1. Dihydroxyacetone phosphate + NADH => Glycerol 3-phosphate + NAD; enzyme: Glycerol-3-phosphate dehydrogenase [NAD(+)], cytoplasmic (GPD1)
2. Eicosapentaenoyl-CoA + Glycerol 3-phosphate => Coenzyme A + LysoPA(20:5(5Z,8Z,11Z,14Z,17Z)/0:0); enzyme: Glycerol-3-phosphate acyltransferase (GPAM)

## Proteins
Glycerol-3-phosphate dehydrogenase [NAD(+)], cytoplasmic (GPD1, P21695); 1-Acyl-sn-glycerol-3-phosphate acyltransferase epsilon (AGPAT5, Q9NUQ2); Phosphatidate cytidylyltransferase 2 (CDS2, O95674); CDP-diacylglycerol--glycerol-3-phosphate 3-phosphatidyltransferase, mitochondrial (PGS1, Q32NB8); Phosphatidylglycerophosphatase and protein-tyrosine phosphatase 1 (PTPMT1, Q8WUK0); Cardiolipin synthase (CRLS1, Q9UJA2); Glycerol-3-phosphate acyltransferase

## Genes in the diagram
GPAM

## Metabolites
CDP-DG(18:1(9Z)/18:1(9Z)); Coenzyme A; Cytidine monophosphate; Cytidine triphosphate; Dihydroxyacetone phosphate; Eicosapentaenoyl-CoA; Glycerol 3-phosphate; Hydrogen Ion; LysoPA(20:5(5Z,8Z,11Z,14Z,17Z)/0:0); NAD; NADH; PA(20:5(5Z,8Z,11Z,14Z,17Z)/18:4(6Z,9Z,12Z,15Z)); PG(16:0/16:0); Phosphate; Pyrophosphate; Stearidonoyl-CoA; Water

## References
PMID 16678169, PMID 21173190, PMID 22409430, PMID 16460752, PMID 24549054, PMID 7772607, PMID 14702039, PMID 17974005